Alanine, aspartate and glutamate metabolism in Salmonella enterica subsp. enterica serovar Heidelberg str. B182
Subsystem of Path2Models BMID000000142085, a genome-scale metabolic model of Salmonella enterica subsp. enterica serovar Heidelberg str. B182. It holds 32 reactions and 58 genes.
The model assigns no subsystems; reactions are grouped by the KEGG pathway of their KEGG reaction, so a group may be only a fragment of its pathway. Arrows are two-way because the pipeline did not curate directions.

1. 5-phosphoribosylamine:diphosphate phospho-alpha-D-ribosyltransferase (glutamate-amidating), EC 2.4.2.14
   H2O + L-glutamine zwitterion + 5-phosphoribosyl diphosphate <-> diphosphate(3-) + 5-phosphonato-D-ribosylaminium(1-) + L-glutamate  (intracellular)
   Genes: SU5_02957 or MetaCyc_GH9O_607_MONOMER

2. hydrogen-carbonate:L-glutamine amido-ligase (ADP-forming, carbamate-phosphorylating), EC 6.3.5.5
   H2O + 2 ATP + L-glutamine zwitterion + bicarbonate <-> 2 H(+) + carbamoyl phosphate(2-) + 2 ADP + L-glutamate + phosphate  (intracellular)
   Genes: SU5_0701 or SU5_0702 or MetaCyc_GH9O_81_MONOMER or MetaCyc_GH9O_82_MONOMER

3. carbamoyl-phosphate:L-aspartate carbamoyltransferase, EC 2.1.3.2
   H(+) + N-carbamoyl-L-aspartate(2-) + phosphate <-> carbamoyl phosphate(2-) + L-aspartate(1-)  (intracellular)
   Genes: SU5_0508 or SU5_0509 or MetaCyc_GH9O_5602_MONOMER or MetaCyc_GH9O_5603_MONOMER

4. L-aspartate:ammonia ligase (AMP-forming), EC 6.3.1.1, 6.3.5.4
   H(+) + diphosphate(3-) + AMP + L-asparagine zwitterion <-> NH4(+) + ATP + L-aspartate(1-)  (intracellular)
   Genes: SU5_03 or SU5_01364 or SU5_01913 or SU5_03605 or SU5_04072 or MetaCyc_GH9O_2859_MONOMER or MetaCyc_GH9O_4811_MONOMER

5. L-aspartate:L-glutamine amido-ligase (AMP-forming), EC 6.3.5.4
   H2O + ATP + L-glutamine zwitterion + L-aspartate(1-) <-> H(+) + diphosphate(3-) + AMP + L-asparagine zwitterion + L-glutamate  (intracellular)
   Genes: SU5_01364 or SU5_01913 or SU5_03 or SU5_03605 or SU5_04072 or SU5_03815 or SU5_03816 or MetaCyc_GH9O_2859_MONOMER or MetaCyc_GH9O_4811_MONOMER

6. L-Asparagine amidohydrolase, EC 3.5.1.1, 3.5.1.38, 3.5.5.4
   NH4(+) + L-aspartate(1-) <-> L-asparagine zwitterion + H2O  (intracellular)
   Genes: SU5_01913 or SU5_03605 or SU5_04072 or SU5_01364 or SU5_03 or MetaCyc_GH9O_2047_MONOMER or MetaCyc_GH9O_2647_MONOMER or MetaCyc_GH9O_3861_MONOMER

7. L-Alanine:2-oxoglutarate aminotransferase, EC 2.6.1.2
   pyruvate + L-glutamate <-> 2-oxoglutarate + L-alanine zwitterion  (intracellular)
   Genes: SU5_02924

8. L-Glutamate:NADP+ oxidoreductase (transaminating), EC 1.4.1.13
   H(+) + 2-oxoglutarate + L-glutamine zwitterion + NADPH <-> NADP(+) + 2 L-glutamate  (intracellular)
   Genes: SU5_03815 or SU5_03816 or SU5_01918 or SU5_02399 or SU5_01364 or MetaCyc_GH9O_4143_MONOMER or MetaCyc_GH9O_4144_MONOMER

9. L-glutamate:NAD+ oxidoreductase (transaminating), EC 1.4.1.14
   H(+) + NADH(2-) + 2-oxoglutarate + L-glutamine zwitterion <-> NAD(+) + 2 L-glutamate  (intracellular)
   Genes: SU5_03815 or SU5_03816 or SU5_01918 or SU5_02399 or SU5_01364 or MetaCyc_GH9O_4143_MONOMER or MetaCyc_GH9O_4144_MONOMER

10. L-glutamate:NAD+ oxidoreductase (deaminating), EC 1.4.1.2, 1.4.1.3, 1.4.1.4
   H2O + NAD(+) + L-glutamate <-> H(+) + NADH(2-) + NH4(+) + 2-oxoglutarate  (intracellular)
   Genes: SU5_02399 or SU5_01918 or SU5_03815 or SU5_03816 or MetaCyc_GH9O_2041_MONOMER

11. L-Glutamate:NADP+ oxidoreductase (deaminating), EC 1.4.1.13, 1.4.1.2, 1.4.1.3, 1.4.1.4
   H2O + NADP(+) + L-glutamate <-> H(+) + NH4(+) + 2-oxoglutarate + NADPH  (intracellular)
   Genes: SU5_02399 or SU5_01918 or SU5_03815 or SU5_03816 or MetaCyc_GH9O_2041_MONOMER or MetaCyc_GH9O_4143_MONOMER or MetaCyc_GH9O_4144_MONOMER

12. 4-aminobutanoate:2-oxoglutarate aminotransferase, EC 2.6.1.19
   4-oxobutanoate + L-glutamate <-> 4-aminobutanoate + 2-oxoglutarate  (intracellular)
   Genes: SU5_03277 or MetaCyc_GH9O_3460_MONOMER

13. 4-aminobutyrate transaminase (pyruvate dependent), EC 2.6.1.-, 2.6.1.96
   4-oxobutanoate + L-alanine zwitterion <-> 4-aminobutanoate + pyruvate  (intracellular)
   Genes: SU5_03277

14. L-Alanine:glyoxylate aminotransferase, EC 2.6.1.44
   pyruvate + glycine <-> L-alanine zwitterion + glyoxylate  (intracellular)
   Genes: SU5_02924

15. L-Alanine:NAD+ oxidoreductase (deaminating), EC 1.4.1.1
   H2O + L-alanine zwitterion + NAD(+) <-> H(+) + NADH(2-) + NH4(+) + pyruvate  (intracellular)
   Genes: SU5_02924

16. Succinate-semialdehyde:NAD+ oxidoreductase, EC 1.2.1.16, 1.2.1.24
   2 H(+) + NADH(2-) + succinate(2-) <-> 4-oxobutanoate + H2O + NAD(+)  (intracellular)
   Genes: SU5_03276 or SU5_0563

17. (S)-1-pyrroline-5-carboxylate:NAD+ oxidoreductase, EC 1.5.1.-, 1.5.1.12
   2 H2O + (S)-1-pyrroline-5-carboxylate + NAD(+) <-> H(+) + NADH(2-) + L-glutamate  (intracellular)
   Genes: SU5_01753

18. L-Glutamate:ammonia ligase (ADP-forming), EC 6.3.1.2
   H(+) + L-glutamine zwitterion + ADP + phosphate <-> NH4(+) + ATP + L-glutamate  (intracellular)
   Genes: SU5_0108 or SU5_02135 or MetaCyc_GH9O_4960_MONOMER

19. L-Glutamine amidohydrolase, EC 1.4.1.13, 1.4.7.1, 3.5.1.2, 3.5.1.38, 4.3.3.6, 6.3.5.4, 6.3.5.5
   H2O + L-glutamine zwitterion <-> NH4(+) + L-glutamate  (intracellular)
   Genes: SU5_02135 or SU5_0108 or MetaCyc_GH9O_81_MONOMER or MetaCyc_GH9O_82_MONOMER or MetaCyc_GH9O_1776_MONOMER or MetaCyc_GH9O_2859_MONOMER or MetaCyc_GH9O_4143_MONOMER or MetaCyc_GH9O_4144_MONOMER or MetaCyc_GH9O_4811_MONOMER

20. (S)-1-pyrroline-5-carboxylate:NADP+ oxidoreductase, EC 1.5.1.12
   2 H2O + (S)-1-pyrroline-5-carboxylate + NADP(+) <-> H(+) + NADPH + L-glutamate  (intracellular)
   Genes: SU5_01753 or MetaCyc_GH9O_2420_MONOMER

21. L-glutamine:D-fructose-6-phosphate isomerase (deaminating), EC 2.6.1.16
   L-glutamine zwitterion + beta-D-fructofuranose 6-phosphate(2-) <-> 2-ammonio-2-deoxy-D-glucopyranose 6-phosphate(1-) + L-glutamate  (intracellular)
   Genes: SU5_04336 or SU5_01368 or SU5_01847 or MetaCyc_GH9O_4792_MONOMER

22. L-Aspartate:2-oxoglutarate aminotransferase, EC 2.6.1.1
   oxaloacetate + L-glutamate <-> 2-oxoglutarate + L-aspartate(1-)  (intracellular)
   Genes: SU5_02924 or MetaCyc_GH9O_5222_MONOMER

23. aspartate racemase, EC 5.1.1.13
   D-aspartate(1-) <-> L-aspartate(1-)  (intracellular)
   Genes: SU5_0554

24. L-Aspartic acid:oxygen oxidoreductase (deaminating), EC 1.4.3.15, 1.4.3.16, 1.4.3.2
   H2O + dioxygen + L-aspartate(1-) <-> NH4(+) + hydrogen peroxide + oxaloacetate  (intracellular)
   Genes: SU5_03184

25. L-Aspartate ammonia-lyase, EC 3.5.1.38, 4.3.1.1
   NH4(+) + fumarate(2-) <-> L-aspartate(1-)  (intracellular)
   Genes: SU5_0400 or MetaCyc_GH9O_5444_MONOMER

26. L-Citrulline:L-aspartate ligase (AMP-forming), EC 6.3.4.5
   H(+) + diphosphate(3-) + AMP + (N(omega)-L-arginino)succinate(1-) <-> L-citrulline zwitterion + ATP + L-aspartate(1-)  (intracellular)
   Genes: SU5_03775 or MetaCyc_GH9O_4092_MONOMER

27. L-alanine:oxaloacetate aminotransferase, EC 2.6.1.12
   pyruvate + L-aspartate(1-) <-> L-alanine zwitterion + oxaloacetate  (intracellular)
   Genes: SU5_02924

28. IMP:L-aspartate ligase (GDP-forming), EC 6.3.4.4
   H(+) + IMP(2-) + L-aspartate(1-) + GTP <-> 2 H(+) + GDP(2-) + N(6)-(1,2-dicarboxylatoethyl)-AMP(4-) + phosphate  (intracellular)
   Genes: MetaCyc_GH9O_5488_MONOMER

29. N6-(1,2-dicarboxyethyl)AMP AMP-lyase (fumarate-forming), EC 4.3.2.2
   AMP + fumarate(2-) <-> N(6)-(1,2-dicarboxylatoethyl)-AMP(4-)  (intracellular)
   Genes: SU5_01858 or MetaCyc_GH9O_2279_MONOMER

30. Carbon-dioxide:ammonia ligase (ADP-forming,carbamate-phosphorylating), EC 6.3.4.16
   3 H(+) + carbamoyl phosphate(2-) + 2 ADP + phosphate <-> CO(2) + NH4(+) + H2O + 2 ATP  (intracellular)
   Genes: SU5_01225 or SU5_0514 or MetaCyc_GH9O_81_MONOMER or MetaCyc_GH9O_82_MONOMER

31. Succinate-semialdehyde:NADP+ oxidoreductase, EC 1.2.1.16, 1.2.1.79
   2 H(+) + succinate(2-) + NADPH <-> 4-oxobutanoate + H2O + NADP(+)  (intracellular)
   Genes: SU5_03276 or SU5_0563 or MetaCyc_GH9O_1777_MONOMER or MetaCyc_GH9O_3459_MONOMER

32. 2-(Nomega-L-arginino)succinate arginine-lyase (fumarate-forming), EC 4.3.2.1
   L-argininium(1+) + fumarate(2-) <-> (N(omega)-L-arginino)succinate(1-)  (intracellular)
   Genes: SU5_0215 or MetaCyc_GH9O_5098_MONOMER

Genes: SU5_02957, MetaCyc_GH9O_607_MONOMER, SU5_01858, MetaCyc_GH9O_2279_MONOMER, SU5_0701, SU5_0702, MetaCyc_GH9O_81_MONOMER, MetaCyc_GH9O_82_MONOMER, SU5_0508, SU5_0509, MetaCyc_GH9O_5602_MONOMER, MetaCyc_GH9O_5603_MONOMER, SU5_03, SU5_01364, SU5_01913, SU5_03605, SU5_04072, MetaCyc_GH9O_2859_MONOMER, MetaCyc_GH9O_4811_MONOMER, SU5_03815, SU5_03816, MetaCyc_GH9O_2047_MONOMER, MetaCyc_GH9O_2647_MONOMER, MetaCyc_GH9O_3861_MONOMER, SU5_0554, SU5_03184, SU5_03775, MetaCyc_GH9O_4092_MONOMER, SU5_0400, MetaCyc_GH9O_5444_MONOMER, SU5_0215, MetaCyc_GH9O_5098_MONOMER, SU5_02924, SU5_03276, SU5_0563, MetaCyc_GH9O_1777_MONOMER, MetaCyc_GH9O_3459_MONOMER, SU5_01918, SU5_02399, MetaCyc_GH9O_4143_MONOMER, MetaCyc_GH9O_4144_MONOMER, MetaCyc_GH9O_2041_MONOMER, SU5_03277, MetaCyc_GH9O_3460_MONOMER, SU5_0108, SU5_02135, MetaCyc_GH9O_4960_MONOMER, MetaCyc_GH9O_1776_MONOMER, SU5_01753, MetaCyc_GH9O_2420_MONOMER, SU5_04336, SU5_01368, SU5_01847, MetaCyc_GH9O_4792_MONOMER, SU5_01225, SU5_0514, MetaCyc_GH9O_5222_MONOMER, MetaCyc_GH9O_5488_MONOMER